Taurine and hypotaurine metabolism in Thermodesulfobium narugense DSM 14796
Subsystem of Path2Models BMID000000140601, a genome-scale metabolic model of Thermodesulfobium narugense DSM 14796. It holds 4 reactions and 5 genes.
The model assigns no subsystems; reactions are grouped by the KEGG pathway of their KEGG reaction, so a group may be only a fragment of its pathway. Arrows are two-way because the pipeline did not curate directions.

- H2O + NAD(+) + L-glutamate ⇌ H(+) + NADH(2-) + NH4(+) + 2-oxoglutarate in the intracellular. L-glutamate:NAD+ oxidoreductase (deaminating) (EC 1.4.1.2, 1.4.1.3, 1.4.1.4), encoded by Thena_1025 or Thena_0115 or Thena_0194 or Thena_1045. KEGG R00243.
- H2O + L-alanine zwitterion + NAD(+) ⇌ H(+) + NADH(2-) + NH4(+) + pyruvate in the intracellular. L-Alanine:NAD+ oxidoreductase (deaminating) (EC 1.4.1.1), encoded by Thena_0262. KEGG R00396.
- acetyl phosphate(2-) + ADP ⇌ acetate + ATP in the intracellular. ATP:acetate phosphotransferase (EC 2.7.2.1, 2.7.2.15), no gene assigned. KEGG R00315.
- CoA + acetyl phosphate(2-) ⇌ acetyl-CoA(4-) + phosphate in the intracellular. acetyl-CoA:phosphate acetyltransferase (EC 2.3.1.8), no gene assigned. KEGG R00230.

Genes: Thena_1025, Thena_0115, Thena_0194, Thena_1045, Thena_0262